A KEGG organism pathway
Organism: Corynebacterium diphtheriae PW8 (Prokaryotes > Bacteria > Actinomycetota > Corynebacterium) (part 2 of 2)
The steps and any description are KEGG's general ones. This genome's genes are matched to them by orthology.

Further reactions:
  Acetyl-CoA <=> Malonyl-CoA. ATP + Acetyl-CoA + HCO3- <=> ADP + Orthophosphate + Malonyl-CoA (R00742, EC 6.4.1.2). Catalysed by acetyl-CoA/propionyl-CoA/long-chain acyl-CoA carboxylase, biotin carboxylase, biotin carboxyl carrier protein: accBC (CDPW8_0649).
  Acetaldehyde <=> Acetate. Acetaldehyde + NADP+ + H2O <=> Acetate + NADPH + H+ (R00711, EC 1.2.1.-). Catalysed by aldehyde dehydrogenase: aldA (CDPW8_2073).
  Phosphoenolpyruvate + Glycerone <=> Pyruvate + Glycerone phosphate (R01012, EC 2.7.1.121). Catalysed by phosphoenolpyruvate---glycerone phosphotransferase subunit DhaK: CDPW8_2314.
  Pyruvate <=> Phosphoenolpyruvate. ATP + Pyruvate <=> ADP + Phosphoenolpyruvate (R00200, EC 2.7.1.40). Catalysed by pyruvate kinase: pyk (CDPW8_1542).
  Pyruvate <=> Acetyl-CoA. Pyruvate + CoA + NAD+ <=> Acetyl-CoA + CO2 + NADH + H+ (R00209, EC 1.2.1.104). Catalysed by pyruvate dehydrogenase E1 component: aceE (CDPW8_1679); dihydrolipoyl dehydrogenase: lpd; pyruvate dehydrogenase E2 component (dihydrolipoyllysine-residue acetyltransferase): sucB (CDPW8_1628).
  Oxaloacetate <=> Phosphoenolpyruvate. GTP + Oxaloacetate <=> GDP + Phosphoenolpyruvate + CO2 (R00431, EC 4.1.1.32). Catalysed by phosphoenolpyruvate carboxykinase (GTP): pck (CDPW8_2142).
  Oxaloacetate <=> Phosphoenolpyruvate. ITP + Oxaloacetate <=> IDP + Phosphoenolpyruvate + CO2 (R00726, EC 4.1.1.32). Catalysed by phosphoenolpyruvate carboxykinase (GTP): pck.
  L-Tyrosine <=> 3-(4-Hydroxyphenyl)pyruvate. L-Tyrosine + 2-Oxoglutarate <=> 3-(4-Hydroxyphenyl)pyruvate + L-Glutamate (R00734, EC 2.6.1.9). Catalysed by histidinol-phosphate aminotransferase: CDPW8_0139, hisC, CDPW8_1673.
  Isopentenyl diphosphate + Geranyl diphosphate <=> 2-cis,6-trans-Farnesyl diphosphate. Geranyl diphosphate + Isopentenyl diphosphate <=> 2-cis,6-trans-Farnesyl diphosphate + Diphosphate (R08528, EC 2.5.1.68). Catalysed by short-chain Z-isoprenyl diphosphate synthase: uppS1 (CDPW8_0895).
  Dimethylallyl diphosphate <=> tRNA containing 6-isopentenyladenosine. Dimethylallyl diphosphate + tRNA adenine <=> Diphosphate + tRNA containing 6-isopentenyladenosine (R01122, EC 2.5.1.75). Catalysed by tRNA dimethylallyltransferase: CDPW8_1434.
  Dimethylallyl diphosphate <=> 1-Hydroxy-2-methyl-2-butenyl 4-diphosphate. Dimethylallyl diphosphate + 2 Oxidized ferredoxin + H2O <=> 1-Hydroxy-2-methyl-2-butenyl 4-diphosphate + 2 Reduced ferredoxin + 2 H+ (R08210, EC 1.17.7.4). Catalysed by 4-hydroxy-3-methylbut-2-en-1-yl diphosphate reductase: ispH.
  2,3-Dihydroxybenzoate <=> Enterochelin. 6 ATP + 3 2,3-Dihydroxybenzoate + 3 L-Serine <=> Enterochelin + 6 AMP + 6 Diphosphate (R07644, EC 6.3.2.14). Catalysed by enterobactin synthetase component D / holo-[acyl-carrier protein] synthase: pptA (CDPW8_1463).
  (S)-2-Acetolactate <=> (R)-Acetoin. (S)-2-Acetolactate <=> (R)-Acetoin + CO2 (R02948, EC 4.1.1.5). Catalysed by acetolactate decarboxylase: alsD (CDPW8_0954).
  L-Valine <=> 3-Methyl-2-oxobutanoic acid. L-Valine + Pyruvate <=> 3-Methyl-2-oxobutanoic acid + L-Alanine (R01215, EC 2.6.1.66). Catalysed by alanine-synthesizing transaminase: alaT (CDPW8_2106).
  2-Oxoglutarate <=> Succinyl-CoA. 2-Oxoglutarate + CoA + NAD+ <=> Succinyl-CoA + CO2 + NADH + H+ (R08549, EC 1.2.1.105). Catalysed by dihydrolipoyl dehydrogenase: lpd; multifunctional 2-oxoglutarate metabolism enzyme: sucA (CDPW8_0966).
  L-Glutamate <=> L-Glutamyl 5-phosphate. ATP + L-Glutamate <=> ADP + L-Glutamyl 5-phosphate (R00239, EC 2.7.2.11). Catalysed by glutamate 5-kinase: proB (CDPW8_1770).
  L-Glutamate <=> N-Acetyl-L-glutamate. Acetyl-CoA + L-Glutamate <=> CoA + N-Acetyl-L-glutamate (R00259, EC 2.3.1.1). Catalysed by glutamate N-acetyltransferase / amino-acid N-acetyltransferase: argJ (CDPW8_1146); N-acetylglutamate synthase: CDPW8_2014.
  N-Acetyl-L-glutamate <=> N-Acetyl-L-glutamate 5-phosphate. ATP + N-Acetyl-L-glutamate <=> ADP + N-Acetyl-L-glutamate 5-phosphate (R02649, EC 2.7.2.8). Catalysed by acetylglutamate kinase: argB (CDPW8_1147).
  Uroporphyrinogen I <=> Coproporphyrinogen I. Uroporphyrinogen I <=> Coproporphyrinogen I + 4 CO2 (R04972, EC 4.1.1.37). Catalysed by uroporphyrinogen decarboxylase: hemE.
  Coproporphyrinogen III <=> Coproporphyrin III. Coproporphyrinogen III + 3 Oxygen <=> Coproporphyrin III + 3 Hydrogen peroxide (R04178, EC 1.3.3.15). Catalysed by protoporphyrinogen/coproporphyrinogen III oxidase: hemG.
  Protoporphyrin <=> Magnesium protoporphyrin. ATP + Protoporphyrin + Magnesium cation + H2O <=> ADP + Orthophosphate + Magnesium protoporphyrin + 2 H+ (R03877, EC 6.6.1.1). Catalysed by magnesium chelatase subunit I: chlI2 (CDPW8_1481).
  Heme <=> Heme O. Heme + H2O + trans,trans-Farnesyl diphosphate <=> Heme O + Diphosphate (R07411, EC 2.5.1.141). Catalysed by heme o synthase: ctaB (CDPW8_1279).
  Heme O <=> Heme A. Heme O + H2O + 2 Acceptor <=> Heme A + 2 Reduced acceptor (R07412, EC 1.17.99.9). Catalysed by heme a synthase: ctaA (CDPW8_1278).
  Heme <=> Biliverdin. Heme + 6 Reduced ferredoxin + 3 Oxygen + 6 H+ <=> Biliverdin + Fe2+ + CO + 6 Oxidized ferredoxin + 3 H2O (R11579, EC 1.14.15.20). Catalysed by heme oxygenase (biliverdin-producing, ferredoxin): hmuO (CDPW8_1660).
  3-Phospho-D-glycerate <=> 3-Phospho-D-glyceroyl phosphate. ATP + 3-Phospho-D-glycerate <=> ADP + 3-Phospho-D-glyceroyl phosphate (R01512, EC 2.7.2.3). Catalysed by phosphoglycerate kinase: pgk (CDPW8_1287).
  3-Phospho-D-glycerate <=> 3-Phosphonooxypyruvate. 3-Phospho-D-glycerate + NAD+ <=> 3-Phosphonooxypyruvate + NADH + H+ (R01513, EC 1.1.1.95). Catalysed by D-3-phosphoglycerate dehydrogenase / 2-oxoglutarate reductase: serA (CDPW8_1080).
  L-Serine <=> Pyruvate. L-Serine <=> Pyruvate + Ammonia (R00220, EC 4.3.1.17, 4.3.1.19). Catalysed by L-serine dehydratase: sdaA (CDPW8_0478), sdaB (CDPW8_1335); threonine dehydratase: ilvA (CDPW8_1568).
  L-Serine <=> O-Phospho-L-serine. O-Phospho-L-serine + H2O <=> L-Serine + Orthophosphate (R00582, EC 3.1.3.3). Catalysed by phosphoserine phosphatase: serB (CDPW8_1835).
  O-Phospho-L-serine <=> 3-Phosphonooxypyruvate. O-Phospho-L-serine + 2-Oxoglutarate <=> 3-Phosphonooxypyruvate + L-Glutamate (R04173, EC 2.6.1.52). Catalysed by phosphoserine aminotransferase: serC (CDPW8_0779).
  L-Cystathionine <=> L-Homocysteine. L-Cystathionine + H2O <=> L-Homocysteine + Ammonia + Pyruvate (R01286, EC 4.4.1.13). Catalysed by cysteine-S-conjugate beta-lyase: aecD (CDPW8_1728).
  L-Homocysteine <=> L-Methionine. 5-Methyltetrahydrofolate + L-Homocysteine <=> Tetrahydrofolate + L-Methionine (R00946, EC 2.1.1.13). Catalysed by 5-methyltetrahydrofolate--homocysteine methyltransferase: metH (CDPW8_1238).
  2-(2'-Methylthio)ethylmalic acid <=> 3-(2'-Methylthio)ethylmalic acid (R08620, EC 4.2.1.170). Catalysed by 3-isopropylmalate/(R)-2-methylmalate dehydratase large subunit: leuC.
  2-Oxo-5-methylthiopentanoic acid <=> Homomethionine. 2-Oxo-5-methylthiopentanoic acid + L-Amino acid <=> Homomethionine + 2-Oxo acid (R08622, EC 2.6.1.-). Catalysed by branched-chain amino acid aminotransferase: ilvE.
  D-Glycerate <=> 2-Phospho-D-glycerate. D-Glycerate + ATP <=> 2-Phospho-D-glycerate + ADP (R08572, EC 2.7.1.165). Catalysed by glycerate 2-kinase: CDPW8_1537.
  2-Phospho-D-glycerate <=> Phosphoenolpyruvate. 2-Phospho-D-glycerate <=> Phosphoenolpyruvate + H2O (R00658, EC 4.2.1.11). Catalysed by enolase 1/2/3: eno (CDPW8_0884).
  2-Phospho-D-glycerate <=> 3-Phospho-D-glycerate (R01518, EC 5.4.2.11). Catalysed by 2,3-bisphosphoglycerate-dependent phosphoglycerate mutase: gpmA (CDPW8_0389).
  Ammonia <=> L-Glutamine. L-Glutamine + H2O <=> L-Glutamate + Ammonia (R00256, EC 6.3.5.5). Catalysed by carbamoyl-phosphate synthase large subunit: carB; carbamoyl-phosphate synthase small subunit: carA.
  L-Proline <=> (S)-1-Pyrroline-5-carboxylate. L-Proline + NAD+ <=> (S)-1-Pyrroline-5-carboxylate + NADH + H+ (R01248, EC 1.5.1.2). Catalysed by pyrroline-5-carboxylate reductase: proC (CDPW8_0394).
  L-Proline <=> (S)-1-Pyrroline-5-carboxylate. L-Proline + NADP+ <=> (S)-1-Pyrroline-5-carboxylate + NADPH + H+ (R01251, EC 1.5.1.2). Catalysed by pyrroline-5-carboxylate reductase: proC.
  ATP + Glycerol <=> ADP + sn-Glycerol 3-phosphate (R00847, EC 2.7.1.30). Catalysed by glycerol kinase: glpK (CDPW8_2200).
  Links sn-Glycerol 3-phosphate and Glycerol. sn-Glycerol 3-phosphate + H2O <=> Glycerol + Orthophosphate (R00841, EC 3.1.3.21). Catalysed by glycerol-1-phosphatase: CDPW8_1157.
  Phosphatidate <=> CDP-diacylglycerol. CTP + Phosphatidate <=> Diphosphate + CDP-diacylglycerol (R01799, EC 2.7.7.41). Catalysed by phosphatidate cytidylyltransferase: cdsA (CDPW8_1494).
  Phosphatidate <=> 1-Acyl-sn-glycerol 3-phosphate. Phosphatidate + CoA <=> 1-Acyl-sn-glycerol 3-phosphate + Acyl-CoA (R02241, EC 2.3.1.51). Catalysed by 1-acyl-sn-glycerol-3-phosphate acyltransferase: plsC (CDPW8_1608).
  Links Triacylglycerol and 1,2-Diacyl-sn-glycerol. Triacylglycerol + CoA <=> 1,2-Diacyl-sn-glycerol + Acyl-CoA (R02251, EC 2.3.1.20). Catalysed by diacylglycerol O-acyltransferase / trehalose O-mycolyltransferase / mycolyltransferase Ag85: cmtB (CDPW8_2159).
  ADP <=> ATP. ATP + NDP <=> ADP + Nucleoside triphosphate (R00331, EC 2.7.4.6). Catalysed by nucleoside-diphosphate kinase: ndk (CDPW8_1776).
  L-Glutamate 5-semialdehyde <=> L-Glutamyl 5-phosphate. L-Glutamate 5-semialdehyde + Orthophosphate + NADP+ <=> L-Glutamyl 5-phosphate + NADPH + H+ (R03313, EC 1.2.1.41). Catalysed by glutamate-5-semialdehyde dehydrogenase: proA (CDPW8_1769).
  N-Acetyl-L-glutamate 5-semialdehyde <=> N-Acetyl-L-glutamate 5-phosphate. N-Acetyl-L-glutamate 5-semialdehyde + Orthophosphate + NADP+ <=> N-Acetyl-L-glutamate 5-phosphate + NADPH + H+ (R03443, EC 1.2.1.38). Catalysed by N-acetyl-gamma-glutamyl-phosphate reductase: CDPW8_1145.
  sn-Glycerol 3-phosphate <=> Glycerone phosphate. sn-Glycerol 3-phosphate + NAD+ <=> Glycerone phosphate + NADH + H+ (R00842, EC 1.1.1.94). Catalysed by glycerol-3-phosphate dehydrogenase (NAD(P)+): gpsA (CDPW8_1108).
  sn-Glycerol 3-phosphate <=> Glycerone phosphate. sn-Glycerol 3-phosphate + NADP+ <=> Glycerone phosphate + NADPH + H+ (R00844, EC 1.1.1.94). Catalysed by glycerol-3-phosphate dehydrogenase (NAD(P)+): gpsA.
  sn-Glycerol 3-phosphate <=> Glycerone phosphate. sn-Glycerol 3-phosphate + FAD <=> Glycerone phosphate + FADH2 (R00848, EC 1.1.5.3). Catalysed by glycerol-3-phosphate dehydrogenase: glpD (CDPW8_2202).
  D-Ribulose 5-phosphate <=> D-Xylulose 5-phosphate (R01529, EC 5.1.3.1). Catalysed by ribulose-phosphate 3-epimerase: rpe (CDPW8_1298).
  2-Polyprenyl-6-methoxy-1,4-benzoquinone <=> 2-Polyprenyl-3-methyl-6-methoxy-1,4-benzoquinone. 2-Polyprenyl-6-methoxy-1,4-benzoquinone + S-Adenosyl-L-methionine <=> 2-Polyprenyl-3-methyl-6-methoxy-1,4-benzoquinone + S-Adenosyl-L-homocysteine (R08774). Catalysed by demethylmenaquinone methyltransferase / 2-methoxy-6-polyprenyl-1,4-benzoquinol methylase: ubiE.
  D-Fructose 6-phosphate <=> D-Fructose 1,6-bisphosphate. ATP + D-Fructose 6-phosphate <=> ADP + D-Fructose 1,6-bisphosphate (R00756, EC 2.7.1.11). Catalysed by ATP-dependent phosphofructokinase / diphosphate-dependent phosphofructokinase: pfkA (CDPW8_1064).
  D-Fructose 1,6-bisphosphate <=> Glycerone phosphate + D-Glyceraldehyde 3-phosphate (R01068, EC 4.1.2.13). Catalysed by fructose-bisphosphate aldolase, class II: fda (CDPW8_2050).
  D-Glyceraldehyde 3-phosphate <=> Glycerone phosphate (R01015, EC 5.3.1.1). Catalysed by triosephosphate isomerase (TIM): tpi (CDPW8_1286).
  D-Glyceraldehyde 3-phosphate <=> 3-Phospho-D-glyceroyl phosphate. D-Glyceraldehyde 3-phosphate + Orthophosphate + NAD+ <=> 3-Phospho-D-glyceroyl phosphate + NADH + H+ (R01061, EC 1.2.1.12). Catalysed by glyceraldehyde 3-phosphate dehydrogenase (phosphorylating): gapB (CDPW8_0861), gapA (CDPW8_1288).
  D-Glyceraldehyde 3-phosphate + D-Fructose 6-phosphate <=> D-Erythrose 4-phosphate + D-Xylulose 5-phosphate. D-Fructose 6-phosphate + D-Glyceraldehyde 3-phosphate <=> D-Erythrose 4-phosphate + D-Xylulose 5-phosphate (R01067, EC 2.2.1.1). Catalysed by transketolase: tkt (CDPW8_1280).
  D-Glyceraldehyde 3-phosphate + Sedoheptulose 7-phosphate <=> D-Xylulose 5-phosphate + D-Ribose 5-phosphate. Sedoheptulose 7-phosphate + D-Glyceraldehyde 3-phosphate <=> D-Ribose 5-phosphate + D-Xylulose 5-phosphate (R01641, EC 2.2.1.1). Catalysed by transketolase: tkt.
  D-Ribose 5-phosphate <=> 5-Phospho-alpha-D-ribose 1-diphosphate. ATP + D-Ribose 5-phosphate <=> AMP + 5-Phospho-alpha-D-ribose 1-diphosphate (R01049, EC 2.7.6.1). Catalysed by ribose-phosphate pyrophosphokinase: prsA (CDPW8_0870).
  D-Ribose 5-phosphate <=> D-Ribulose 5-phosphate (R01056, EC 5.3.1.6). Catalysed by ribose 5-phosphate isomerase B: rpi (CDPW8_1789).
  D-Glyceraldehyde 3-phosphate + Sedoheptulose 7-phosphate <=> D-Erythrose 4-phosphate + D-Fructose 6-phosphate. Sedoheptulose 7-phosphate + D-Glyceraldehyde 3-phosphate <=> D-Erythrose 4-phosphate + D-Fructose 6-phosphate (R08575, EC 2.2.1.2). Catalysed by transaldolase: tal (CDPW8_1281).
  D-Fructose 6-phosphate <=> D-Fructose 1,6-bisphosphate. D-Fructose 1,6-bisphosphate + H2O <=> D-Fructose 6-phosphate + Orthophosphate (R00762, EC 3.1.3.11). Catalysed by fructose-1,6-bisphosphatase II: fbp (CDPW8_0905).
  D-Fructose 6-phosphate <=> D-Fructose 1,6-bisphosphate. Diphosphate + D-Fructose 6-phosphate <=> Orthophosphate + D-Fructose 1,6-bisphosphate (R00764, EC 2.7.1.90). Catalysed by ATP-dependent phosphofructokinase / diphosphate-dependent phosphofructokinase: pfkA.
  2-Oxoadipate <=> Glutaryl-CoA. 2-Oxoadipate + CoA + NAD+ <=> Glutaryl-CoA + CO2 + NADH + H+ (R01933, EC 1.2.1.-). Catalysed by dihydrolipoyl dehydrogenase: lpd.
  Indole <=> L-Tryptophan. L-Serine + Indole <=> L-Tryptophan + H2O (R00674, EC 4.2.1.20). Catalysed by tryptophan synthase alpha chain: trpA; tryptophan synthase beta chain: trpB1, trpB2.
  Propanoyl-CoA <=> (S)-Methylmalonyl-CoA. ATP + Propanoyl-CoA + HCO3- <=> ADP + Orthophosphate + (S)-Methylmalonyl-CoA (R01859, EC 6.4.1.3). Catalysed by acetyl-CoA/propionyl-CoA/long-chain acyl-CoA carboxylase, biotin carboxylase, biotin carboxyl carrier protein: accBC; propionyl-CoA/long-chain acyl-CoA carboxylase carboxyl transferase subunit: CDPW8_0658, pccB1 (CDPW8_0660); acyl-CoA carboxylase epsilon subunit: CDPW8_0657.
  Prephenate <=> 3-(4-Hydroxyphenyl)pyruvate. Prephenate + NAD+ <=> 3-(4-Hydroxyphenyl)pyruvate + CO2 + NADH + H+ (R01728, EC 1.3.1.12). Catalysed by prephenate dehydrogenase: tyrA (CDPW8_0261).
  Isocitrate <=> Oxalosuccinate. Isocitrate + NADP+ <=> Oxalosuccinate + NADPH + H+ (R01899, EC 1.1.1.42). Catalysed by isocitrate dehydrogenase: icd (CDPW8_0631).
  Oxalosuccinate <=> 2-Oxoglutarate. Oxalosuccinate <=> 2-Oxoglutarate + CO2 (R00268, EC 1.1.1.42). Catalysed by isocitrate dehydrogenase: icd.
  (S)-Malate <=> Oxaloacetate. (S)-Malate + Quinone <=> Oxaloacetate + Hydroquinone (R00361, EC 1.1.5.4). Catalysed by malate dehydrogenase (quinone): mqo (CDPW8_1482).
  (S)-Malate <=> Fumarate. (S)-Malate <=> Fumarate + H2O (R01082, EC 4.2.1.2). Catalysed by fumarate hydratase, class II: fum (CDPW8_0904).
  D-Glucose 1-phosphate <=> alpha-D-Glucose 6-phosphate (R00959, EC 5.4.2.2). Catalysed by phosphoglucomutase: pgm (CDPW8_1854).
  alpha-D-Glucose 6-phosphate <=> beta-D-Glucose 6-phosphate (R02739, EC 5.1.3.15, 5.3.1.9). Catalysed by glucose-6-phosphate 1-epimerase: CDPW8_2324; glucose-6-phosphate isomerase: pgi (CDPW8_0804).
  beta-D-Glucose 6-phosphate <=> D-Glucono-1,5-lactone 6-phosphate. beta-D-Glucose 6-phosphate + NADP+ <=> D-Glucono-1,5-lactone 6-phosphate + NADPH + H+ (R02736, EC 1.1.1.363, 1.1.1.49). Catalysed by glucose-6-phosphate 1-dehydrogenase: zwf (CDPW8_1282).
  D-Glucono-1,5-lactone 6-phosphate <=> 6-Phospho-D-gluconate. D-Glucono-1,5-lactone 6-phosphate + H2O <=> 6-Phospho-D-gluconate (R02035, EC 3.1.1.31). Catalysed by 6-phosphogluconolactonase: pgl (CDPW8_1284).
  6-Phospho-D-gluconate <=> D-Ribulose 5-phosphate. 6-Phospho-D-gluconate + NADP+ <=> D-Ribulose 5-phosphate + CO2 + NADPH + H+ (R01528, EC 1.1.1.44). Catalysed by 6-phosphogluconate dehydrogenase: gnd (CDPW8_1191).
  6-Phospho-D-gluconate <=> D-Ribulose 5-phosphate. 6-Phospho-D-gluconate + NAD+ <=> D-Ribulose 5-phosphate + CO2 + NADH + H+ (R10221, EC 1.1.1.343). Catalysed by 6-phosphogluconate dehydrogenase: gnd.
  beta-D-Glucose 6-phosphate <=> D-Glucono-1,5-lactone 6-phosphate. beta-D-Glucose 6-phosphate + NAD+ <=> D-Glucono-1,5-lactone 6-phosphate + NADH + H+ (R10907, EC 1.1.1.363). Catalysed by glucose-6-phosphate 1-dehydrogenase: zwf.
  alpha-D-Glucose 6-phosphate <=> beta-D-Fructose 6-phosphate (R02740, EC 5.3.1.9). Catalysed by glucose-6-phosphate isomerase: pgi.
  alpha-D-Glucose 6-phosphate <=> D-Fructose 6-phosphate (R13199, EC 5.3.1.9). Catalysed by glucose-6-phosphate isomerase: pgi.
  D-Glucose 1-phosphate <=> D-Glucose 6-phosphate (R08639, EC 5.4.2.2). Catalysed by phosphoglucomutase: pgm.
  D-Glucose 6-phosphate <=> D-Glucose. ATP + D-Glucose <=> ADP + D-Glucose 6-phosphate (R00299, EC 2.7.1.2). Catalysed by glucokinase: CDPW8_0518, glk (CDPW8_1609).
  D-Gluconic acid <=> 6-Phospho-D-gluconate. ATP + D-Gluconic acid <=> ADP + 6-Phospho-D-gluconate (R01737, EC 2.7.1.12). Catalysed by gluconokinase: gntK (CDPW8_0270).
  D-Glucose 6-phosphate <=> D-Fructose 6-phosphate (R00771, EC 5.3.1.9). Catalysed by glucose-6-phosphate isomerase: pgi.
  D-Glucose 6-phosphate <=> 1D-myo-Inositol 3-phosphate (R07324, EC 5.5.1.4). Catalysed by myo-inositol-1-phosphate synthase: CDPW8_0083.
  1D-myo-Inositol 3-phosphate <=> myo-Inositol. 1D-myo-Inositol 3-phosphate + H2O <=> myo-Inositol + Orthophosphate (R01187, EC 3.1.3.25). Catalysed by myo-inositol-1(or 4)-monophosphatase: suhB (CDPW8_1393), impA (CDPW8_1548).
  Starch <=> D-Glucose 1-phosphate. Starch + Orthophosphate <=> Amylose + D-Glucose 1-phosphate (R02111, EC 2.4.1.1). Catalysed by glycogen phosphorylase: glgP (CDPW8_1541); 4-alpha-glucanotransferase: malQ (CDPW8_1718); pullulanase: CDPW8_0869.
  L-Homoserine <=> O-Succinyl-L-homoserine. Succinyl-CoA + L-Homoserine <=> CoA + O-Succinyl-L-homoserine (R01777, EC 2.3.1.46). Catalysed by homoserine O-acetyltransferase/O-succinyltransferase: metX (CDPW8_0622).
  Succinate <=> Fumarate. Quinone + Succinate <=> Hydroquinone + Fumarate (R02164, EC 1.3.5.1). Catalysed by succinate dehydrogenase flavoprotein subunit: sdhA (CDPW8_0372); succinate dehydrogenase iron-sulfur subunit: sdhC (CDPW8_0373); succinate dehydrogenase cytochrome b subunit: sdhB (CDPW8_0371).
  Succinate <=> Succinyl-CoA. Succinyl-CoA + Acetate <=> Acetyl-CoA + Succinate (R10343, EC 2.8.3.18). Catalysed by succinyl-CoA:acetate CoA-transferase: cat1 (CDPW8_1873).
  L-Threonine <=> 2-Oxobutanoate. L-Threonine <=> 2-Oxobutanoate + Ammonia (R00996, EC 4.3.1.19). Catalysed by threonine dehydratase: ilvA.
  Fe-coproporphyrin III <=> Coproporphyrin III. Fe-coproporphyrin III + 2 H+ <=> Coproporphyrin III + Fe2+ (R11329, EC 4.99.1.9). Catalysed by protoporphyrin/coproporphyrin ferrochelatase: hemH.
  Aminofructose 6-phosphate <=> Iminoerythrose 4-phosphate. Aminofructose 6-phosphate + D-Ribose 5-phosphate <=> Iminoerythrose 4-phosphate + Sedoheptulose 7-phosphate (R06590, EC 2.2.1.1). Catalysed by transketolase: tkt.
  AMP <=> ADP. ATP + AMP <=> 2 ADP (R00127, EC 2.7.4.3). Catalysed by adenylate kinase: adk (CDPW8_0540).
  IMP <=> 1-(5'-Phosphoribosyl)-5-formamido-4-imidazolecarboxamide. IMP + H2O <=> 1-(5'-Phosphoribosyl)-5-formamido-4-imidazolecarboxamide (R01127, EC 3.5.4.10). Catalysed by phosphoribosylaminoimidazolecarboxamide formyltransferase / IMP cyclohydrolase: CDPW8_0811.
  IMP <=> Xanthosine 5'-phosphate. IMP + NAD+ + H2O <=> Xanthosine 5'-phosphate + NADH + H+ (R01130, EC 1.1.1.205). Catalysed by IMP dehydrogenase: guaB (CDPW8_0578), CDPW8_0579.
  Xanthosine 5'-phosphate <=> Xanthine. Xanthosine 5'-phosphate + Diphosphate <=> Xanthine + 5-Phospho-alpha-D-ribose 1-diphosphate (R02142, EC 2.4.2.8). Catalysed by hypoxanthine phosphoribosyltransferase: hpt (CDPW8_1966).
  Xanthosine 5'-phosphate <=> Xanthosine. Xanthosine 5'-phosphate + H2O <=> Xanthosine + Orthophosphate (R02719, EC 3.1.3.5). Catalysed by 5'-nucleotidase: CDPW8_1685.
  Xanthosine <=> Xanthine. Xanthosine + H2O <=> Xanthine + D-Ribose (R02143, EC 3.2.2.1). Catalysed by purine nucleosidase: CDPW8_2320.
  Xanthosine <=> Xanthine. Xanthosine + Orthophosphate <=> Xanthine + alpha-D-Ribose 1-phosphate (R02297, EC 2.4.2.1). Catalysed by purine-nucleoside phosphorylase: deoD (CDPW8_0286).
  L-Asparagine <=> L-Aspartate. L-Asparagine + H2O <=> L-Aspartate + Ammonia (R00485, EC 3.5.1.1). Catalysed by L-asparaginase: CDPW8_0479, ansA (CDPW8_1576).
  L-Asparagine <=> L-Aspartate. ATP + L-Aspartate + L-Glutamine + H2O <=> AMP + Diphosphate + L-Asparagine + L-Glutamate (R00578, EC 6.3.5.4). Catalysed by asparagine synthase (glutamine-hydrolysing): ltsA (CDPW8_1619).
  (S)-Lactate <=> Pyruvate. (S)-Lactate + NAD+ <=> Pyruvate + NADH + H+ (R00703, EC 1.1.1.27). Catalysed by L-lactate dehydrogenase: ldh1 (CDPW8_0425), ldh2 (CDPW8_2220).
  Ethanol <=> Acetaldehyde. Ethanol + NAD+ <=> Acetaldehyde + NADH + H+ (R00754, EC 1.1.1.1). Catalysed by alcohol dehydrogenase, propanol-preferring: adhA (CDPW8_2072).
  5-Phosphoribosylamine <=> 5-Phospho-alpha-D-ribose 1-diphosphate. 5-Phosphoribosylamine + Diphosphate + L-Glutamate <=> L-Glutamine + 5-Phospho-alpha-D-ribose 1-diphosphate + H2O (R01072, EC 2.4.2.14). Catalysed by amidophosphoribosyltransferase: purF (CDPW8_1886).
  L-Leucine <=> 4-Methyl-2-oxopentanoate. L-Leucine + 2-Oxoglutarate <=> 4-Methyl-2-oxopentanoate + L-Glutamate (R01090, EC 2.6.1.42). Catalysed by branched-chain amino acid aminotransferase: ilvE.
  alpha-D-Glucose <=> beta-D-Glucose (R01602, EC 5.1.3.3). Catalysed by aldose 1-epimerase: CDPW8_0976.
  beta-D-Glucose <=> beta-D-Glucose 6-phosphate. ATP + beta-D-Glucose <=> ADP + beta-D-Glucose 6-phosphate (R01600, EC 2.7.1.2). Catalysed by glucokinase: CDPW8_0518, glk.
  beta-D-Glucose <=> beta-D-Glucose 6-phosphate. Polyphosphate + beta-D-Glucose <=> Polyphosphate + beta-D-Glucose 6-phosphate (R02187, EC 2.7.1.63). Catalysed by polyphosphate glucokinase: ppgK (CDPW8_1394).
  Apo-[acyl-carrier protein] <=> Acyl-carrier protein. CoA + Apo-[acyl-carrier protein] <=> Adenosine 3',5'-bisphosphate + Acyl-carrier protein (R01625, EC 2.7.8.7). Catalysed by holo-[acyl-carrier protein] synthase: acpS (CDPW8_1817); enterobactin synthetase component D / holo-[acyl-carrier protein] synthase: pptA.
  alpha-D-Glucose <=> alpha-D-Glucose 6-phosphate. ATP + alpha-D-Glucose <=> ADP + alpha-D-Glucose 6-phosphate (R01786, EC 2.7.1.2). Catalysed by glucokinase: CDPW8_0518, glk.
  alpha-D-Glucose <=> alpha-D-Glucose 6-phosphate. Polyphosphate + alpha-D-Glucose <=> Polyphosphate + alpha-D-Glucose 6-phosphate (R02189, EC 2.7.1.63). Catalysed by polyphosphate glucokinase: ppgK.
  N-Acetylornithine <=> N-Acetyl-L-glutamate 5-semialdehyde. N-Acetylornithine + 2-Oxoglutarate <=> N-Acetyl-L-glutamate 5-semialdehyde + L-Glutamate (R02283, EC 2.6.1.11). Catalysed by acetylornithine/N-succinyldiaminopimelate aminotransferase: CDPW8_1148.
  (R,R)-Butane-2,3-diol <=> (R)-Acetoin. (R,R)-Butane-2,3-diol + NAD+ <=> (R)-Acetoin + NADH + H+ (R02946, EC 1.1.1.4). Catalysed by (R,R)-butanediol dehydrogenase / meso-butanediol dehydrogenase / diacetyl reductase: CDPW8_2105.
  5-Phosphoribosylamine <=> 5'-Phosphoribosylglycinamide. ATP + 5-Phosphoribosylamine + Glycine <=> ADP + Orthophosphate + 5'-Phosphoribosylglycinamide (R04144, EC 6.3.4.13). Catalysed by phosphoribosylamine---glycine ligase: purD (CDPW8_1902).
  5'-Phosphoribosylglycinamide <=> 5'-Phosphoribosyl-N-formylglycinamide. 10-Formyltetrahydrofolate + 5'-Phosphoribosylglycinamide <=> Tetrahydrofolate + 5'-Phosphoribosyl-N-formylglycinamide (R04325, EC 2.1.2.2). Catalysed by phosphoribosylglycinamide formyltransferase 1: purN (CDPW8_0810).
  5'-Phosphoribosyl-N-formylglycinamide <=> 2-(Formamido)-N1-(5'-phosphoribosyl)acetamidine. ATP + 5'-Phosphoribosyl-N-formylglycinamide + L-Glutamine + H2O <=> ADP + Orthophosphate + 2-(Formamido)-N1-(5'-phosphoribosyl)acetamidine + L-Glutamate (R04463, EC 6.3.5.3). Catalysed by phosphoribosylformylglycinamidine synthase: purL (CDPW8_2090).
  2-(Formamido)-N1-(5'-phosphoribosyl)acetamidine <=> Aminoimidazole ribotide. ATP + 2-(Formamido)-N1-(5'-phosphoribosyl)acetamidine <=> ADP + Orthophosphate + Aminoimidazole ribotide (R04208, EC 6.3.3.1). Catalysed by phosphoribosylformylglycinamidine cyclo-ligase: purM (CDPW8_1885).
  Aminoimidazole ribotide <=> 5-Carboxyamino-1-(5-phospho-D-ribosyl)imidazole. ATP + Aminoimidazole ribotide + HCO3- <=> ADP + Orthophosphate + 5-Carboxyamino-1-(5-phospho-D-ribosyl)imidazole (R07404, EC 6.3.4.18). Catalysed by 5-(carboxyamino)imidazole ribonucleotide synthase: purK (CDPW8_0663).
  5-Carboxyamino-1-(5-phospho-D-ribosyl)imidazole <=> 1-(5-Phospho-D-ribosyl)-5-amino-4-imidazolecarboxylate (R07405, EC 5.4.99.18). Catalysed by 5-(carboxyamino)imidazole ribonucleotide mutase: purE (CDPW8_0664).
  1-(5-Phospho-D-ribosyl)-5-amino-4-imidazolecarboxylate <=> 1-(5'-Phosphoribosyl)-5-amino-4-(N-succinocarboxamide)-imidazole. ATP + 1-(5-Phospho-D-ribosyl)-5-amino-4-imidazolecarboxylate + L-Aspartate <=> ADP + Orthophosphate + 1-(5'-Phosphoribosyl)-5-amino-4-(N-succinocarboxamide)-imidazole (R04591, EC 6.3.2.6). Catalysed by phosphoribosylaminoimidazole-succinocarboxamide synthase: purC (CDPW8_1897).
  1-(5'-Phosphoribosyl)-5-amino-4-(N-succinocarboxamide)-imidazole <=> 1-(5'-Phosphoribosyl)-5-amino-4-imidazolecarboxamide. 1-(5'-Phosphoribosyl)-5-amino-4-(N-succinocarboxamide)-imidazole <=> Fumarate + 1-(5'-Phosphoribosyl)-5-amino-4-imidazolecarboxamide (R04559, EC 4.3.2.2). Catalysed by adenylosuccinate lyase: purB (CDPW8_1898).
  1-(5'-Phosphoribosyl)-5-amino-4-imidazolecarboxamide <=> 1-(5'-Phosphoribosyl)-5-formamido-4-imidazolecarboxamide. 10-Formyltetrahydrofolate + 1-(5'-Phosphoribosyl)-5-amino-4-imidazolecarboxamide <=> Tetrahydrofolate + 1-(5'-Phosphoribosyl)-5-formamido-4-imidazolecarboxamide (R04560, EC 2.1.2.3). Catalysed by phosphoribosylaminoimidazolecarboxamide formyltransferase / IMP cyclohydrolase: CDPW8_0811.
  5'-Phosphoribosylglycinamide <=> 5'-Phosphoribosyl-N-formylglycinamide. Formate + ATP + 5'-Phosphoribosylglycinamide <=> ADP + Orthophosphate + 5'-Phosphoribosyl-N-formylglycinamide (R06974, EC 6.3.1.21). Catalysed by phosphoribosylglycinamide formyltransferase 2: purT (CDPW8_2026).
  2-Octaprenyl-6-methoxy-1,4-benzoquinone <=> 2-Octaprenyl-3-methyl-6-methoxy-1,4-benzoquinone. 2-Octaprenyl-6-methoxy-1,4-benzoquinone + S-Adenosyl-L-methionine <=> 2-Octaprenyl-3-methyl-6-methoxy-1,4-benzoquinone + S-Adenosyl-L-homocysteine (R04990). Catalysed by demethylmenaquinone methyltransferase / 2-methoxy-6-polyprenyl-1,4-benzoquinol methylase: ubiE.
  meso-2,3-Butanediol <=> (S)-Acetoin. meso-2,3-Butanediol + NAD+ <=> (S)-Acetoin + NADH + H+ (R10504, EC 1.1.1.-). Catalysed by (R,R)-butanediol dehydrogenase / meso-butanediol dehydrogenase / diacetyl reductase: CDPW8_2105.
  Very-long-chain acyl-CoA <=> Very-long-chain alpha-carboxyacyl-CoA. ATP + Very-long-chain acyl-CoA + HCO3- <=> ADP + Orthophosphate + Very-long-chain alpha-carboxyacyl-CoA (R13256, EC 6.4.1.-). Catalysed by acetyl-CoA/propionyl-CoA/long-chain acyl-CoA carboxylase, biotin carboxylase, biotin carboxyl carrier protein: accBC; long-chain acyl-CoA carboxylase carboxyl transferase subunit: pccB2 (CDPW8_2152); propionyl-CoA/long-chain acyl-CoA carboxylase carboxyl transferase subunit: CDPW8_0658, pccB1; acyl-CoA carboxylase epsilon subunit: CDPW8_0657.
  Meromycolic acid <=> Meromycoloyl-[acp Pks13]. ATP + Meromycolic acid + Acyl-carrier protein <=> AMP + Diphosphate + Meromycoloyl-[acp Pks13] (R13274, EC 6.2.1.-). Catalysed by fatty acyl-AMP ligase FadD32: fadD1 (CDPW8_2154).
  Trehalose mycolic-beta-ketoester <=> Trehalose monomycolate. Trehalose monomycolate + NADP+ <=> Trehalose mycolic-beta-ketoester + NADPH + H+ (R13276). Catalysed by mycolic acid reductase: cmrA (CDPW8_1804).
  Trehalose monomycolate <=> Trehalose dimycolate + alpha,alpha-Trehalose. 2 Trehalose monomycolate <=> alpha,alpha-Trehalose + Trehalose dimycolate (R13277, EC 2.3.1.122). Catalysed by diacylglycerol O-acyltransferase / trehalose O-mycolyltransferase / mycolyltransferase Ag85: cmtB.
  Links Sinigrin and Sinigrin-6-phosphate. Sinigrin + Protein N(pi)-phospho-L-histidine <=> Sinigrin-6-phosphate + Protein histidine (R13791, EC 2.7.1.-). Catalysed by beta-glucoside PTS system EIICBA component: ptsG (CDPW8_1128).
  UDP-glucose <=> D-Glucose 1-phosphate. UTP + D-Glucose 1-phosphate <=> Diphosphate + UDP-glucose (R00289, EC 2.7.7.9). Catalysed by UTP--glucose-1-phosphate uridylyltransferase: galU (CDPW8_0834).
  Sucrose <=> D-Fructose. Sucrose + H2O <=> D-Fructose + D-Glucose (R00801, EC 3.2.1.20, 3.2.1.26). Catalysed by alpha-glucosidase: CDPW8_0531; beta-fructofuranosidase: CDPW8_0953.
  UDP-glucose <=> alpha,alpha'-Trehalose 6-phosphate. UDP-glucose + alpha-D-Glucose 6-phosphate <=> UDP + alpha,alpha'-Trehalose 6-phosphate (R02737, EC 2.4.1.15). Catalysed by trehalose 6-phosphate synthase: otsA (CDPW8_1917).
  alpha,alpha'-Trehalose 6-phosphate <=> alpha,alpha-Trehalose. alpha,alpha'-Trehalose 6-phosphate + H2O <=> alpha,alpha-Trehalose + Orthophosphate (R02778, EC 3.1.3.12). Catalysed by trehalose 6-phosphate phosphatase: CDPW8_1919.
  Enzyme N6-(dihydrolipoyl)lysine + NAD+ <=> Enzyme N6-(lipoyl)lysine + NADH + H+ (R07618, EC 1.8.1.4). Catalysed by dihydrolipoyl dehydrogenase: lpd.

Other genes on the map:
  pks13 (CDPW8_2153): polyketide synthase involved in mycolic acid biosynthesis [K12437]

The pathway described above: Biosynthesis of secondary metabolites - Corynebacterium diphtheriae PW8
KEGG pathway cdw01110

Modules complete in this genome:
  Valine/isoleucine biosynthesis, pyruvate => valine / 2-oxobutanoate => isoleucine (M00019)
  Cysteine biosynthesis, serine => cysteine (M00021)
  Shikimate pathway, phosphoenolpyruvate + erythrose-4P => chorismate (M00022)
  Tryptophan biosynthesis, chorismate => tryptophan (M00023)
  C10-C20 isoprenoid biosynthesis, bacteria (M00364)
  C10-C20 isoprenoid biosynthesis, archaea (M00365)
  Histidine biosynthesis, PRPP => histidine (M00026)
  Threonine biosynthesis, aspartate => homoserine => threonine (M00018)
  C5 isoprenoid biosynthesis, non-mevalonate pathway (M00096)
  Leucine biosynthesis, 2-oxoisovalerate => 2-oxoisocaproate (M00432)
  dTDP-L-Rha biosynthesis, Glc-1P => dTDP-L-Rha (M00793)

Related pathways:
  Glycolysis / Gluconeogenesis; Citrate cycle (TCA cycle); Pentose phosphate pathway; Ascorbate and aldarate metabolism; Ubiquinone and other terpenoid-quinone biosynthesis; Arginine biosynthesis; Purine metabolism; Alanine, aspartate and glutamate metabolism; Glycine, serine and threonine metabolism; Monobactam biosynthesis; Cysteine and methionine metabolism; Valine, leucine and isoleucine degradation; Valine, leucine and isoleucine biosynthesis; Lysine biosynthesis; Carbapenem biosynthesis; Histidine metabolism; Tryptophan metabolism; Phenylalanine, tyrosine and tryptophan biosynthesis; Novobiocin biosynthesis; Cyanoamino acid metabolism; Starch and sucrose metabolism; Streptomycin biosynthesis; Polyketide sugar unit biosynthesis; Acarbose and validamycin biosynthesis; Glycerophospholipid metabolism; Glyoxylate and dicarboxylate metabolism; Butanoate metabolism; Riboflavin metabolism; Pantothenate and CoA biosynthesis; Porphyrin metabolism; Terpenoid backbone biosynthesis
